One subsystem of AGORA2 Enterococcus faecalis DAPTO 512, a genome-scale metabolic model of Enterococcus faecalis DAPTO 512, version 2.01: 190 reactions and 137 genes.

1. Demand for ATP, Cytosolic
   ATP + H2O => ADP + H+ + phosphate  (cytosol)

2. DNA replication
   => DNA replication  (cytosol)
   Genes: (WP_002390232.1 or HMPREF9492_RS12470 or WP_002369423.1) and HMPREF9492_RS05695 and unknown gene and HMPREF9492_RS12920 and (WP_002356013.1 or HMPREF9492_RS18690) and (WP_002383521.1 or HMPREF9492_RS18665) and HMPREF9492_RS12925 and HMPREF9492_RS15925 and (HMPREF9492_RS12550 or WP_002360352.1) and (HMPREF9492_RS11275 or HMPREF9492_RS10165) and (WP_002357484.1 or HMPREF9492_RS13080) and HMPREF9492_RS08655 and HMPREF9492_RS07420 and HMPREF9492_RS05395 and (WP_002359210.1 or HMPREF9492_RS18670) and HMPREF9492_RS09100 and unknown gene and (WP_002368093.1 or WP_002365911.1 or HMPREF9492_RS18655 or HMPREF9492_RS15850 or HMPREF9492_RS04675 or HMPREF9492_RS06340 or HMPREF9492_RS15755 or WP_002369043.1 or WP_002364599.1 or WP_000615486.1 or WP_002368205.1) and HMPREF9492_RS12610 and HMPREF9492_RS18685 and HMPREF9492_RS12555 and HMPREF9492_RS05400 and HMPREF9492_RS08520

3. Protein biosynthesis
   => Protein biosynthesis  (cytosol)
   Genes: HMPREF9492_RS17895 and HMPREF9492_RS05900 and HMPREF9492_RS17845 and HMPREF9492_RS0103220 and HMPREF9492_RS05870 and HMPREF9492_RS17935 and HMPREF9492_RS05420 and HMPREF9492_RS17850 and HMPREF9492_RS17855 and HMPREF9492_RS06000 and HMPREF9492_RS13300 and HMPREF9492_RS03925 and HMPREF9492_RS17860 and HMPREF9492_RS17635 and HMPREF9492_RS09745 and HMPREF9492_RS07730 and HMPREF9492_RS10010 and HMPREF9492_RS17820 and HMPREF9492_RS16775 and HMPREF9492_RS08565 and HMPREF9492_RS05415 and HMPREF9492_RS10015 and HMPREF9492_RS09300 and HMPREF9492_RS17965 and HMPREF9492_RS18640 and HMPREF9492_RS17925 and HMPREF9492_RS17915 and HMPREF9492_RS16455 and HMPREF9492_RS04405 and (WP_002368448.1 or HMPREF9492_RS08530) and (HMPREF9492_RS09080 or HMPREF9492_RS03765) and HMPREF9492_RS17920 and HMPREF9492_RS08105 and HMPREF9492_RS17840 and HMPREF9492_RS18455 and HMPREF9492_RS08770 and HMPREF9492_RS17875 and (HMPREF9492_RS06150 or HMPREF9492_RS15070) and HMPREF9492_RS16450 and HMPREF9492_RS17815 and unknown gene and HMPREF9492_RS17865 and HMPREF9492_RS05410 and HMPREF9492_RS17880 and HMPREF9492_RS17800 and HMPREF9492_RS17885 and HMPREF9492_RS09940 and HMPREF9492_RS17810 and HMPREF9492_RS18445 and (HMPREF9492_RS18900 or HMPREF9492_RS18215) and (WP_002385414.1 or HMPREF9492_RS17660) and HMPREF9492_RS17940 and HMPREF9492_RS17910 and HMPREF9492_RS07200 and HMPREF9492_RS18695 and HMPREF9492_RS09005 and HMPREF9492_RS0103215 and HMPREF9492_RS18650 and HMPREF9492_RS11740 and HMPREF9492_RS17905 and HMPREF9492_RS08795 and unknown gene and HMPREF9492_RS07205 and HMPREF9492_RS05580 and HMPREF9492_RS09735 and HMPREF9492_RS04400 and HMPREF9492_RS17970 and HMPREF9492_RS10625 and (HMPREF9492_RS07720 or HMPREF9492_RS08190 or HMPREF9492_RS03775 or HMPREF9492_RS07270) and HMPREF9492_RS18660 and HMPREF9492_RS17900 and (HMPREF9492_RS08195 or HMPREF9492_RS17870 or HMPREF9492_RS03760) and HMPREF9492_RS17930 and HMPREF9492_RS08110 and HMPREF9492_RS07210 and (HMPREF9492_RS04940 or HMPREF9492_RS13510) and HMPREF9492_RS17890

4. RNA transcription
   => RNA transcription  (cytosol)
   Genes: (WP_002356011.1 or HMPREF9492_RS18700) and HMPREF9492_RS17805 and HMPREF9492_RS08075 and HMPREF9492_RS08080 and unknown gene and HMPREF9492_RS12475 and HMPREF9492_RS08650 and HMPREF9492_RS10820 and HMPREF9492_RS12645 and HMPREF9492_RS16770 and HMPREF9492_RS11225 and HMPREF9492_RS10815 and unknown gene

Boundary reactions, cytosol, leaves the system: 2-(Hydroxymethyl)phenol; 4-Hydroxy-benzyl alcohol; 5-deoxyribose; 5-Methylthio-D-ribose; glycolaldehyde; Hydroquinone; Sodium; teichuronic acid (GlcA + GalNac, 45 repeating unit).

Boundary reactions, cytosol, both ways: 4,5-dihydroxy-2,3-pentanedione; Produced biomass; Peptidoglycan polymer (n-1 subunits).

Boundary reactions, extracellular space, both ways: 1,5-Diaminopentane; 2-Oxobutanoate; L-dopa; 4-Aminobenzoate; 4-Amino-5-hydroxymethyl-2-methylpyrimidine; 5-Fluorouracil; 5-Methyltetrahydrofolate; 7-Aminoclonazepam; chenodeoxycholate; Acetate; Acetaldehyde; N-acetyl-D-glucosamine; (R)-Acetoin; Adenine; Adenosine; Adenosylcobalamin; L-alanine; L-alanyl-L-aspartate; L-alanyl-L-glutamine; L-alanyl-L-glutamate; L-alanylglycine; L-alanyl-L-histidine; L-alanyl-L-leucine; L-alanyl-L-threonine; Allantoin; 7-Amino Nitrozepam; L-arabinose; Arbutin; L-arginine; Arsenobetaine; L-asparagine; L-aspartate; Biotin; calcium(2+); Cob(I)alamin; Cob(II)alamin; Cadmium; cellobiose; L-cysteinylglycine; Chloramphenicol; Choline; Cholate; Choline sulfate; Citrate; Chloride; Carbon dioxide; Co2+; L-Carnitine; cytosine; crotonobetaine; Cu2+; L-cysteine; Clonazepam; deoxycholic acid; Gemcitabine; 2,2-Difluorodeoxyuridine; glycochenodeoxycholate; Dopamine; 2-deoxy-D-ribose; Ethanolamine; Ethanol; 5-Fluorocytosine; Fe2+; Fe3+; Ferrichrome; Folate; Formate; D-Fructose; D-Galactose; galactitol; D-Glucosamine; gamma-butyrobetaine; glycocholate; D-glucose; D-gluconate; L-glutamine; L-glutamate; Glycine; Glycyl-L-asparagine; Glycyl-L-aspartate; glycine betaine; Glycerol; Gly-Cys; Glycyl-L-glutamine; Glycyl-L-glutamate; Glycylleucine; Glycyl-L-methionine; Glycylphenylalanine; Glycylproline; Glycyl-L-tyrosine; Guanine; proton; Water; Hydrogen sulfide; Hg2+; L-histidine; Hypoxanthine; L-isoleucine; potassium; Kestose (2 fru, 1 glc inulin-type fructo-oligosaccharide); Kestopentaose (4 fru, 1 glc inulin-type fructo-oligosaccharide); Kestotetraose (3 fru, 1 glc inulin-type fructo-oligosaccharide); D-lactate; L-lactate; Lactulose; Lactose; L-leucine; L-lysine; L-malate; Maltose; Maltohexaose; maltotriose; D-Mannose; D-Methionine; L-methionine; L-methionyl-L-alanine; L-methionine-R-sulfoxide; L-Methionine Sulfoxide; magnesium; Mn2+; D-Mannitol; Menaquinone 7; Menaquinone 8; Sodium; Nicotinate; Nitrosochloramphenicol; Ammonium; NMN; Nitrite; Nitrate; Nitrazepam, Benzalin, Neozepam; O2; octadecanoate (n-C18:0); Ornithine; Lead; L-phenylalanine; Protoheme; hydrogenphosphate; (R)-Pantothenate; Diphosphate; L-proline; Putrescine; Pyridoxamine; Pyridoxal; Pyridoxine; Pyruvate; Ubiquinone-8; R406; R788 (Fostamatinib); D-ribose.

Boundary reactions, extracellular space, both ways: Riboflavin; Salicin; D-glucitol; L-serine; sulfate; Spermidine; Succinate; Sucrose; Taurine; taurocholate; taurochenodeoxycholate; Taurodeoxycholic acid; 5,6,7,8-Tetrahydrofolate; Thiamin; L-threonine; trimethylamine; Trimethylamine N-oxide; Trehalose; L-tryptophan; Tyramine; L-tyrosine; uracil; L-valine; Xanthine; Zinc.

Genes: WP_002390232.1, HMPREF9492_RS12470, WP_002369423.1, HMPREF9492_RS05695, HMPREF9492_RS12920, WP_002356013.1, HMPREF9492_RS18690, WP_002383521.1, HMPREF9492_RS18665, HMPREF9492_RS12925, HMPREF9492_RS15925, HMPREF9492_RS12550, WP_002360352.1, HMPREF9492_RS11275, HMPREF9492_RS10165, WP_002357484.1, HMPREF9492_RS13080, HMPREF9492_RS08655, HMPREF9492_RS07420, HMPREF9492_RS05395, WP_002359210.1, HMPREF9492_RS18670, HMPREF9492_RS09100, WP_002368093.1, WP_002365911.1, HMPREF9492_RS18655, HMPREF9492_RS15850, HMPREF9492_RS04675, HMPREF9492_RS06340, HMPREF9492_RS15755, WP_002369043.1, WP_002364599.1, WP_000615486.1, WP_002368205.1, HMPREF9492_RS12610, HMPREF9492_RS18685, HMPREF9492_RS12555, HMPREF9492_RS05400, HMPREF9492_RS08520, HMPREF9492_RS17895, HMPREF9492_RS05900, HMPREF9492_RS17845, HMPREF9492_RS0103220, HMPREF9492_RS05870, HMPREF9492_RS17935, HMPREF9492_RS05420, HMPREF9492_RS17850, HMPREF9492_RS17855, HMPREF9492_RS06000, HMPREF9492_RS13300, HMPREF9492_RS03925, HMPREF9492_RS17860, HMPREF9492_RS17635, HMPREF9492_RS09745, HMPREF9492_RS07730, HMPREF9492_RS10010, HMPREF9492_RS17820, HMPREF9492_RS16775, HMPREF9492_RS08565, HMPREF9492_RS05415, HMPREF9492_RS10015, HMPREF9492_RS09300, HMPREF9492_RS17965, HMPREF9492_RS18640, HMPREF9492_RS17925, HMPREF9492_RS17915, HMPREF9492_RS16455, HMPREF9492_RS04405, WP_002368448.1, HMPREF9492_RS08530, HMPREF9492_RS09080, HMPREF9492_RS03765, HMPREF9492_RS17920, HMPREF9492_RS08105, HMPREF9492_RS17840, HMPREF9492_RS18455, HMPREF9492_RS08770, HMPREF9492_RS17875, HMPREF9492_RS06150, HMPREF9492_RS15070, HMPREF9492_RS16450, HMPREF9492_RS17815, HMPREF9492_RS17865, HMPREF9492_RS05410, HMPREF9492_RS17880, HMPREF9492_RS17800, HMPREF9492_RS17885, HMPREF9492_RS09940, HMPREF9492_RS17810, HMPREF9492_RS18445, HMPREF9492_RS18900, HMPREF9492_RS18215, WP_002385414.1, HMPREF9492_RS17660, HMPREF9492_RS17940, HMPREF9492_RS17910, HMPREF9492_RS07200, HMPREF9492_RS18695, HMPREF9492_RS09005, HMPREF9492_RS0103215, HMPREF9492_RS18650, HMPREF9492_RS11740, HMPREF9492_RS17905, HMPREF9492_RS08795, HMPREF9492_RS07205, HMPREF9492_RS05580, HMPREF9492_RS09735, HMPREF9492_RS04400, HMPREF9492_RS17970, HMPREF9492_RS10625, HMPREF9492_RS07720, HMPREF9492_RS08190, HMPREF9492_RS03775, HMPREF9492_RS07270, HMPREF9492_RS18660, HMPREF9492_RS17900, HMPREF9492_RS08195, HMPREF9492_RS17870, HMPREF9492_RS03760, HMPREF9492_RS17930, HMPREF9492_RS08110, HMPREF9492_RS07210, HMPREF9492_RS04940, HMPREF9492_RS13510, HMPREF9492_RS17890, WP_002356011.1, HMPREF9492_RS18700, HMPREF9492_RS17805, HMPREF9492_RS08075, HMPREF9492_RS08080, HMPREF9492_RS12475, HMPREF9492_RS08650, HMPREF9492_RS10820, HMPREF9492_RS12645, HMPREF9492_RS16770, HMPREF9492_RS11225, HMPREF9492_RS10815

Subsystem: Exchange/demand reaction